AGORA2 Lachnobacterium bovis C6A12: Fatty acid synthesis
Organism: Lachnobacterium bovis C6A12
103 reactions and 7 genes.
Reactions are grouped by the subsystem they have in other AGORA2 strains.

- 10-methyl-undecanoyl-ACP + H+ + Malonyl-[acyl-carrier protein] => 12-methyl-3-oxo-tridecanoyl-ACP + acyl carrier protein + CO2 in the cytoplasm. 10-methyl-undecanoyl-ACPmalonyl-[acyl-carrier-protein] C-acyltransferase (decarboxylating) (EC 2.3.1.41), encoded by T535_RS0105580 and T535_RS0105555.
- 12-methyl-3-oxo-tridecanoyl-ACP + H+ + NADPH <=> 12-methyl-3-hydroxy-tridecanoyl-ACP + NADP+ in the cytoplasm. 12-methyl-3-oxo-tridecanoyl-ACPNADP+ oxidoreductase (EC 1.1.1.100), encoded by T535_RS0103225 or T535_RS0100535 or T535_RS0105575.
- 12-methyl-tridecanoyl-ACP + H+ + Malonyl-[acyl-carrier protein] => 14-methyl-3-oxo-pentadecanoyl-ACP + acyl carrier protein + CO2 in the cytoplasm. 12-methyl-tridecanoyl-ACPmalonyl-[acyl-carrier-protein] C-acyltransferase (decarboxylating) (EC 2.3.1.41), encoded by T535_RS0105555 and T535_RS0105580.
- 14-methyl-3-oxo-pentadecanoyl-ACP + H+ + NADPH <=> 14-methyl-3-hydroxy-pentadecanoyl-ACP + NADP+ in the cytoplasm. 14-methyl-3-oxo-pentadecanoyl-ACPNADP+ oxidoreductase (EC 1.1.1.100), encoded by T535_RS0100535 or T535_RS0105575 or T535_RS0103225.
- 2-methylpropionyl-ACP,isobutyryl-ACP + H+ + Malonyl-[acyl-carrier protein] => 4-methyl-3-oxo-pentanoyl-ACP + acyl carrier protein + CO2 in the cytoplasm. 2-methylpropionyl-ACPmalonyl-[acyl-carrier-protein] C-acyltransferase (decarboxylating) (EC 2.3.1.41), encoded by T535_RS0105555 and T535_RS0105580.
- 4-methyl-3-oxo-pentanoyl-ACP + H+ + NADPH <=> 4-methyl-3-hydroxy-pentanoyl-ACP + NADP+ in the cytoplasm. 4-methyl-3-oxo-pentanoyl-ACPNADP+ oxidoreductase (EC 1.1.1.100), encoded by T535_RS0103225 or T535_RS0105575 or T535_RS0100535.
- 3-methylbutanoyl-ACP,isovaleryl-ACP + H+ + Malonyl-[acyl-carrier protein] => 5-methyl-3-oxo-hexanoyl-ACP + acyl carrier protein + CO2 in the cytoplasm. 3-methylbutanoyl-ACPmalonyl-[acyl-carrier-protein] C-acyltransferase (decarboxylating) (EC 2.3.1.41), encoded by T535_RS0105580 and T535_RS0105555.
- 5-methyl-3-oxo-hexanoyl-ACP + H+ + NADPH <=> 5-methyl-3-hydroxy-hexanoyl-ACP + NADP+ in the cytoplasm. 5-methyl-3-oxo-hexanoyl-ACPNADP+ oxidoreductase (EC 1.1.1.100), encoded by T535_RS0105575 or T535_RS0100535 or T535_RS0103225.
- 5-methyl-3-hydroxy-hexanoyl-ACP => 5-methyl-trans-hex-2-enoyl-ACP + H2O in the cytoplasm. 5-methyl-3-hydroxy-hexanoyl-ACP hydro-lyase (EC 4.2.1.59), no gene assigned.
- 5-methyl-trans-hex-2-enoyl-ACP + H+ + NADH => 5-methyl-hexanoyl-ACP + NAD+ in the cytoplasm. 5-methyl-trans-hex-2-enoyl-ACPNAD+ oxidoreductase (A-specific) (EC 1.3.1.9), no gene assigned.
- 5-methyl-hexanoyl-ACP + H+ + Malonyl-[acyl-carrier protein] => 7-methyl-3-oxo-octanoyl-ACP + acyl carrier protein + CO2 in the cytoplasm. 5-methyl-hexanoyl-ACPmalonyl-[acyl-carrier-protein] C-acyltransferase (decarboxylating) (EC 2.3.1.41), encoded by T535_RS0105555 and T535_RS0105580.
- 7-methyl-3-oxo-octanoyl-ACP + H+ + NADPH <=> 7-methyl-3-hydroxy-octanoyl-ACP + NADP+ in the cytoplasm. 7-methyl-3-oxo-octanoyl-ACPNADP+ oxidoreductase (EC 1.1.1.100), encoded by T535_RS0103225 or T535_RS0100535 or T535_RS0105575.
- 7-methyl-3-hydroxy-octanoyl-ACP => 7-methyl-trans-oct-2-enoyl-ACP + H2O in the cytoplasm. 7-methyl-3-hydroxy-octanoyl-ACP hydro-lyase (EC 4.2.1.59), no gene assigned.
- 7-methyl-trans-oct-2-enoyl-ACP + H+ + NADH => 7-methyl-octanoyl-ACP + NAD+ in the cytoplasm. 7-methyl-trans-oct-2-enoyl-ACPNAD+ oxidoreductase (A-specific) (EC 1.3.1.9), no gene assigned.
- 7-methyl-octanoyl-ACP + H+ + Malonyl-[acyl-carrier protein] => 9-methyl-3-oxo-decanoyl-ACP + acyl carrier protein + CO2 in the cytoplasm. 7-methyl-octanoyl-ACPmalonyl-[acyl-carrier-protein] C-acyltransferase (decarboxylating) (EC 2.3.1.41), encoded by T535_RS0105580 and T535_RS0105555.
- 9-methyl-3-oxo-decanoyl-ACP + H+ + NADPH <=> 9-methyl-3-hydroxy-decanoyl-ACP + NADP+ in the cytoplasm. 9-methyl-3-oxo-decanoyl-ACPNADP+ oxidoreductase (EC 1.1.1.100), encoded by T535_RS0105575 or T535_RS0100535 or T535_RS0103225.
- 9-methyl-3-hydroxy-decanoyl-ACP => 9-methyl-trans-dec-2-enoyl-ACP + H2O in the cytoplasm. 9-methyl-3-hydroxy-decanoyl-ACP hydro-lyase (EC 4.2.1.59), no gene assigned.
- 9-methyl-trans-dec-2-enoyl-ACP + H+ + NADH => 9-methyl-decanoyl-ACP + NAD+ in the cytoplasm. 9-methyl-trans-dec-2-enoyl-ACPNAD+ oxidoreductase (A-specific) (EC 1.3.1.9), no gene assigned.
- 9-methyl-decanoyl-ACP + H+ + Malonyl-[acyl-carrier protein] => 11-methyl-3-oxo-dodecanoyl-ACP + acyl carrier protein + CO2 in the cytoplasm. 9-methyl-decanoyl-ACPmalonyl-[acyl-carrier-protein] C-acyltransferase (decarboxylating) (EC 2.3.1.41), encoded by T535_RS0105580 and T535_RS0105555.
- 11-methyl-3-oxo-dodecanoyl-ACP + H+ + NADPH <=> 11-methyl-3-hydroxy-dodecanoyl-ACP + NADP+ in the cytoplasm. 11-methyl-3-oxo-dodecanoyl-ACPNADP+ oxidoreductase (EC 1.1.1.100), encoded by T535_RS0103225 or T535_RS0105575 or T535_RS0100535.
- 11-methyl-3-hydroxy-dodecanoyl-ACP => 11-methyl-trans-dodec-2-enoyl-ACP + H2O in the cytoplasm. 11-methyl-3-hydroxy-dodecanoyl-ACP hydro-lyase (EC 4.2.1.59), no gene assigned.
- 11-methyl-trans-dodec-2-enoyl-ACP + H+ + NADH => 11-methyl-dodecanoyl-ACP + NAD+ in the cytoplasm. 11-methyl-trans-dodec-2-enoyl-ACPNAD+ oxidoreductase (A-specific) (EC 1.3.1.9), no gene assigned.
- 11-methyl-dodecanoyl-ACP + H+ + Malonyl-[acyl-carrier protein] => 13-methyl-3-oxo-tetra-decanoyl-ACP + acyl carrier protein + CO2 in the cytoplasm. 11-methyl-dodecanoyl-ACPmalonyl-[acyl-carrier-protein] C-acyltransferase (decarboxylating) (EC 2.3.1.41), encoded by T535_RS0105580 and T535_RS0105555.
- 13-methyl-3-oxo-tetra-decanoyl-ACP + H+ + NADPH <=> 13-methyl-3-hydroxy-tetra-decanoyl-ACP + NADP+ in the cytoplasm. 13-methyl-3-oxo-tetra-decanoyl-ACPNADP+ oxidoreductase (EC 1.1.1.100), encoded by T535_RS0103225 or T535_RS0100535 or T535_RS0105575.
- 13-methyl-3-hydroxy-tetra-decanoyl-ACP => 13-methyl-trans-tetra-dec-2-enoyl-ACP + H2O in the cytoplasm. 13-methyl-3-hydroxy-tetra-decanoyl-ACP hydro-lyase (EC 4.2.1.59), no gene assigned.
- 13-methyl-trans-tetra-dec-2-enoyl-ACP + H+ + NADH => 13-methyl-tetra-decanoyl-ACP + NAD+ in the cytoplasm. 13-methyl-trans-tetra-dec-2-enoyl-ACPNAD+ oxidoreductase (A-specific) (EC 1.3.1.9), no gene assigned.
- 13-methyl-tetra-decanoyl-ACP + H+ + Malonyl-[acyl-carrier protein] => 15-methyl-3-oxo-hexa-decanoyl-ACP + acyl carrier protein + CO2 in the cytoplasm. 13-methyl-tetra-decanoyl-ACPmalonyl-[acyl-carrier-protein] C-acyltransferase (decarboxylating) (EC 2.3.1.41), encoded by T535_RS0105580 and T535_RS0105555.
- 15-methyl-3-oxo-hexa-decanoyl-ACP + H+ + NADPH <=> 15-methyl-3-hydroxy-hexa-decanoyl-ACP + NADP+ in the cytoplasm. 15-methyl-3-oxo-hexa-decanoyl-ACPNADP+ oxidoreductase (EC 1.1.1.100), encoded by T535_RS0100535 or T535_RS0105575 or T535_RS0103225.
- 15-methyl-3-hydroxy-hexa-decanoyl-ACP => 15-methyl-trans-hexa-dec-2-enoyl-ACP + H2O in the cytoplasm. 15-methyl-3-hydroxy-hexa-decanoyl-ACP hydro-lyase (EC 4.2.1.59), no gene assigned.
- 15-methyl-trans-hexa-dec-2-enoyl-ACP + H+ + NADH => 15-methyl-hexa-decanoyl-ACP + NAD+ in the cytoplasm. 15-methyl-trans-hexa-dec-2-enoyl-ACPNAD+ oxidoreductase (A-specific) (EC 1.3.1.9), no gene assigned.
- 2-methylbutanoyl-ACP,2-methylbutyryl-ACP + H+ + Malonyl-[acyl-carrier protein] => 4-methyl-3-oxo-hexanoyl-ACP + acyl carrier protein + CO2 in the cytoplasm. 4-methyl-3-oxo-hexanoyl-ACPmalonyl-[acyl-carrier-protein] C-acyltransferase (decarboxylating) (EC 2.3.1.41), encoded by T535_RS0105580 and T535_RS0105555.
- 4-methyl-3-oxo-hexanoyl-ACP + H+ + NADPH <=> 4-methyl-3-hydroxy-hexanoyl-ACP + NADP+ in the cytoplasm. 4-methyl-3-oxo-hexanoyl-ACPNADP+ oxidoreductase (EC 1.1.1.100), encoded by T535_RS0103225 or T535_RS0100535 or T535_RS0105575.
- 4-methyl-3-hydroxy-hexanoyl-ACP => 4-methyl-trans-hex-2-enoyl-ACP + H2O in the cytoplasm. 4-methyl-3-hydroxy-hexanoyl-ACP hydro-lyase (EC 4.2.1.59), no gene assigned.
- 4-methyl-trans-hex-2-enoyl-ACP + H+ + NADH => 4-methyl-hexanoyl-ACP + NAD+ in the cytoplasm. 4-methyl-trans-hex-2-enoyl-ACPNAD+ oxidoreductase (A-specific) (EC 1.3.1.9), no gene assigned.
- 4-methyl-hexanoyl-ACP + H+ + Malonyl-[acyl-carrier protein] => 6-methyl-3-oxo-octanoyl-ACP + acyl carrier protein + CO2 in the cytoplasm. 4-methyl-hexanoyl-ACPmalonyl-[acyl-carrier-protein] C-acyltransferase (decarboxylating) (EC 2.3.1.41), encoded by T535_RS0105555 and T535_RS0105580.
- 6-methyl-3-oxo-octanoyl-ACP + H+ + NADPH <=> 6-methyl-3-hydroxy-octanoyl-ACP + NADP+ in the cytoplasm. 6-methyl-3-oxo-octanoyl-ACPNADP+ oxidoreductase (EC 1.1.1.100), encoded by T535_RS0103225 or T535_RS0105575 or T535_RS0100535.
- 6-methyl-3-hydroxy-octanoyl-ACP => 6-methyl-trans-oct-2-enoyl-ACP + H2O in the cytoplasm. 6-methyl-3-hydroxy-octanoyl-ACP hydro-lyase (EC 4.2.1.59), no gene assigned.
- 6-methyl-trans-oct-2-enoyl-ACP + H+ + NADH => 6-methyl-octanoyl-ACP + NAD+ in the cytoplasm. 6-methyl-trans-oct-2-enoyl-ACPNAD+ oxidoreductase (A-specific) (EC 1.3.1.9), no gene assigned.
- 6-methyl-octanoyl-ACP + H+ + Malonyl-[acyl-carrier protein] => 8-methyl-3-oxo-decanoyl-ACP + acyl carrier protein + CO2 in the cytoplasm. 6-methyl-octanoyl-ACPmalonyl-[acyl-carrier-protein] C-acyltransferase (decarboxylating) (EC 2.3.1.41), encoded by T535_RS0105580 and T535_RS0105555.
- 8-methyl-3-oxo-decanoyl-ACP + H+ + NADPH <=> 8-methyl-3-hydroxy-decanoyl-ACP + NADP+ in the cytoplasm. 8-methyl-3-oxo-decanoyl-ACPNADP+ oxidoreductase (EC 1.1.1.100), encoded by T535_RS0103225 or T535_RS0100535 or T535_RS0105575.
- 8-methyl-3-hydroxy-decanoyl-ACP => 8-methyl-trans-dec-2-enoyl-ACP + H2O in the cytoplasm. 8-methyl-3-hydroxy-decanoyl-ACP hydro-lyase (EC 4.2.1.59), no gene assigned.
- 8-methyl-trans-dec-2-enoyl-ACP + H+ + NADH => 8-methyl-decanoyl-ACP + NAD+ in the cytoplasm. 8-methyl-trans-dec-2-enoyl-ACPNAD+ oxidoreductase (A-specific) (EC 1.3.1.9), no gene assigned.
- 8-methyl-decanoyl-ACP + H+ + Malonyl-[acyl-carrier protein] => 10-methyl-3-oxo-dodecanoyl-ACP + acyl carrier protein + CO2 in the cytoplasm. 8-methyl-decanoyl-ACPmalonyl-[acyl-carrier-protein] C-acyltransferase (decarboxylating) (EC 2.3.1.41), encoded by T535_RS0105580 and T535_RS0105555.
- 10-methyl-3-oxo-dodecanoyl-ACP + H+ + NADPH <=> 10-methyl-3-hydroxy-dodecanoyl-ACP + NADP+ in the cytoplasm. 10-methyl-3-oxo-dodecanoyl-ACPNADP+ oxidoreductase (EC 1.1.1.100), encoded by T535_RS0103225 or T535_RS0105575 or T535_RS0100535.
- 10-methyl-3-hydroxy-dodecanoyl-ACP => 10-methyl-trans-dodec-2-enoyl-ACP + H2O in the cytoplasm. 10-methyl-3-hydroxy-dodecanoyl-ACP hydro-lyase (EC 4.2.1.59), no gene assigned.
- 10-methyl-trans-dodec-2-enoyl-ACP + H+ + NADH => 10-methyl-dodecanoyl-ACP + NAD+ in the cytoplasm. 10-methyl-trans-dodec-2-enoyl-ACPNAD+ oxidoreductase (A-specific) (EC 1.3.1.9), no gene assigned.
- 10-methyl-dodecanoyl-ACP + H+ + Malonyl-[acyl-carrier protein] => 12-methyl-3-oxo-tetra-decanoyl-ACP + acyl carrier protein + CO2 in the cytoplasm. 10-methyl-dodecanoyl-ACPmalonyl-[acyl-carrier-protein] C-acyltransferase (decarboxylating) (EC 2.3.1.41), encoded by T535_RS0105580 and T535_RS0105555.
- 12-methyl-3-oxo-tetra-decanoyl-ACP + H+ + NADPH <=> 12-methyl-3-hydroxy-tetra-decanoyl-ACP + NADP+ in the cytoplasm. 12-methyl-3-oxo-tetra-decanoyl-ACPNADP+ oxidoreductase (EC 1.1.1.100), encoded by T535_RS0103225 or T535_RS0100535 or T535_RS0105575.
- 12-methyl-3-hydroxy-tetra-decanoyl-ACP => 12-methyl-trans-tetra-dec-2-enoyl-ACP + H2O in the cytoplasm. 12-methyl-3-hydroxy-tetra-decanoyl-ACP hydro-lyase (EC 4.2.1.59), no gene assigned.
- 12-methyl-trans-tetra-dec-2-enoyl-ACP + H+ + NADH => 12-methyl-tetra-decanoyl-ACP + NAD+ in the cytoplasm. 12-methyl-trans-tetra-dec-2-enoyl-ACPNAD+ oxidoreductase (A-specific) (EC 1.3.1.9), no gene assigned.
- 12-methyl-tetra-decanoyl-ACP + H+ + Malonyl-[acyl-carrier protein] => 14-methyl-3-oxo-hexa-decanoyl-ACP + acyl carrier protein + CO2 in the cytoplasm. 12-methyl-tetra-decanoyl-ACPmalonyl-[acyl-carrier-protein] C-acyltransferase (decarboxylating) (EC 2.3.1.41), encoded by T535_RS0105555 and T535_RS0105580.
- 14-methyl-3-oxo-hexa-decanoyl-ACP + H+ + NADPH <=> 14-methyl-3-hydroxy-hexa-decanoyl-ACP + NADP+ in the cytoplasm. 14-methyl-3-oxo-hexa-decanoyl-ACPNADP+ oxidoreductase (EC 1.1.1.100), encoded by T535_RS0100535 or T535_RS0105575 or T535_RS0103225.
- 14-methyl-3-hydroxy-hexa-decanoyl-ACP => 14-methyl-trans-hexa-dec-2-enoyl-ACP + H2O in the cytoplasm. 14-methyl-3-hydroxy-hexa-decanoyl-ACP hydro-lyase (EC 4.2.1.59), no gene assigned.
- 14-methyl-trans-hexa-dec-2-enoyl-ACP + H+ + NADH => 14-methyl-hexa-decanoyl-ACP + NAD+ in the cytoplasm. 14-methyl-trans-hexa-dec-2-enoyl-ACPNAD+ oxidoreductase (A-specific) (EC 1.3.1.9), no gene assigned.
- 4-methyl-pentanoyl-ACP + H+ + Malonyl-[acyl-carrier protein] => 6-methyl-3-oxo-heptanoyl-ACP + acyl carrier protein + CO2 in the cytoplasm. 4-methyl-pentanoyl-ACPmalonyl-[acyl-carrier-protein] C-acyltransferase (decarboxylating) (EC 2.3.1.41), encoded by T535_RS0105555 and T535_RS0105580.
- 6-methyl-3-oxo-heptanoyl-ACP + H+ + NADPH <=> 6-methyl-3-hydroxy-heptanoyl-ACP + NADP+ in the cytoplasm. 6-methyl-3-oxo-heptanoyl-ACPNADP+ oxidoreductase (EC 1.1.1.100), encoded by T535_RS0103225 or T535_RS0105575 or T535_RS0100535.
- 6-methyl-heptanoyl-ACP + H+ + Malonyl-[acyl-carrier protein] => 8-methyl-3-oxo-nonanoyl-ACP + acyl carrier protein + CO2 in the cytoplasm. 6-methyl-heptanoyl-ACPmalonyl-[acyl-carrier-protein] C-acyltransferase (decarboxylating) (EC 2.3.1.41), encoded by T535_RS0105555 and T535_RS0105580.
- 8-methyl-3-oxo-nonanoyl-ACP + H+ + NADPH <=> 8-methyl-3-hydroxy-nonanoyl-ACP + NADP+ in the cytoplasm. 8-methyl-3-oxo-nonanoyl-ACPNADP+ oxidoreductase (EC 1.1.1.100), encoded by T535_RS0103225 or T535_RS0105575 or T535_RS0100535.
- 8-methyl-nonanoyl-ACP + H+ + Malonyl-[acyl-carrier protein] => 10-methyl-3-oxo-undecanoyl-ACP + acyl carrier protein + CO2 in the cytoplasm. 8-methyl-nonanoyl-ACPmalonyl-[acyl-carrier-protein] C-acyltransferase (decarboxylating) (EC 2.3.1.41), encoded by T535_RS0105555 and T535_RS0105580.
- 10-methyl-3-oxo-undecanoyl-ACP + H+ + NADPH <=> 10-methyl-3-hydroxy-undecanoyl-ACP + NADP+ in the cytoplasm. 10-methyl-3-oxo-undecanoyl-ACPNADP+ oxidoreductase (EC 1.1.1.100), encoded by T535_RS0100535 or T535_RS0105575 or T535_RS0103225.
- (R)-3-hydroxybutanoyl-CoA(4-) <=> crotonoyl-CoA(4-) + H2O in the cytoplasm. 3-hydroxyacyl-CoA ((R)-3-hydroxybutanoyl-CoA) (EC 4.2.1.55), encoded by T535_RS0110090.
- (S)-3-hydroxybutanoyl-CoA(4-) <=> crotonoyl-CoA(4-) + H2O in the cytoplasm. 3-hydroxyacyl-CoA dehydratase (3-hydroxybutanoyl-CoA) (EC 4.2.1.17), no gene assigned.
- Acetoacetyl-CoA + H+ + NADH <=> (S)-3-hydroxybutanoyl-CoA(4-) + NAD+ in the cytoplasm. 3-hydroxyacyl-CoA dehydrogenase (acetoacetyl-CoA) (EC 1.1.1.35), encoded by unknown gene and T535_RS0107625.
- 3-Oxohexanoyl-CoA + H+ + NADH <=> (S)-3-Hydroxyhexanoyl-CoA + NAD+ in the cytoplasm. 3-hydroxyacyl-CoA dehydrogenase (3-oxohexanoyl-CoA) (EC 1.1.1.35), encoded by T535_RS0107625 and unknown gene.
- 3-Oxooctanoyl-CoA + H+ + NADH <=> (S)-3-Hydroxyoctanoyl-CoA + NAD+ in the cytoplasm. 3-hydroxyacyl-CoA dehydrogenase (3-oxooctanoyl-CoA) (EC 1.1.1.35), encoded by unknown gene and T535_RS0107625.
- 3-Oxodecanoyl-CoA + H+ + NADH <=> (S)-3-Hydroxydecanoyl-CoA + NAD+ in the cytoplasm. 3-hydroxyacyl-CoA dehydrogenase (3-oxodecanoyl-CoA) (EC 1.1.1.35), encoded by T535_RS0107625 and unknown gene.
- 3-Oxododecanoyl-CoA + H+ + NADH <=> (S)-3-Hydroxydodecanoyl-CoA + NAD+ in the cytoplasm. 3-hydroxyacyl-CoA dehydrogenase (3-oxododecanoyl-CoA) (EC 1.1.1.35), encoded by T535_RS0107625 and unknown gene.
- 3-Oxotetradecanoyl-CoA + H+ + NADH <=> (S)-3-Hydroxytetradecanoyl-CoA + NAD+ in the cytoplasm. 3-hydroxyacyl-CoA dehydrogenase (3-oxotetradecanoyl-CoA) (EC 1.1.1.35), encoded by T535_RS0107625 and unknown gene.
- 3-oxopalmitoyl-CoA(4-) + H+ + NADH <=> (S)-3-Hydroxyhexadecanoyl-CoA + NAD+ in the cytoplasm. 3-hydroxyacyl-CoA dehydrogenase (3-oxohexadecanoyl-CoA) (EC 1.1.1.35), encoded by unknown gene and T535_RS0107625.
- (2S,3S)-3-hydroxy-2-methylbutanoyl-CoA(4-) + NAD+ <=> 2-methylacetoacetyl-CoA(4-) + H+ + NADH in the cytoplasm. 3-hydroxyacyl-CoA dehydrogenase (2-Methylacetoacetyl-CoA) (EC 1.1.1.35), encoded by unknown gene and T535_RS0107625.
- (3S)-3-Hydroxyadipyl-CoA + NAD+ => H+ + NADH + 3-Oxoadipyl-CoA in the cytoplasm. 3-hydroxyadipyl-CoA dehydrogenase (NADH) (EC 1.1.1.35), encoded by unknown gene and T535_RS0107625.
- Acetyl-ACP + H+ + Malonyl-[acyl-carrier protein] => acyl carrier protein + Acetoacetyl-ACP + CO2 in the cytoplasm. beta-ketoacyl-ACP synthase (EC 2.3.1.41), encoded by T535_RS0105555 and T535_RS0105580.
- Acetoacetyl-ACP + H+ + NADPH <=> (3R)-3-Hydroxyacyl-[acyl-carrier protein] + NADP+ in the cytoplasm. 3-oxoacyl-[acyl-carrier-protein] reductase (n-C4:0) (EC 1.1.1.100), encoded by T535_RS0103225 or T535_RS0100535 or T535_RS0105575.
- (3R)-3-Hydroxyacyl-[acyl-carrier protein] => But-2-enoyl-[acyl-carrier protein] + H2O in the cytoplasm. 3-hydroxyacyl-[acyl-carrier-protein] dehydratase (n-C4:0) (EC 4.2.1.59), no gene assigned.
- But-2-enoyl-[acyl-carrier protein] + H+ + NADH => Butyryl-ACP (n-C4:0ACP) + NAD+ in the cytoplasm. enoyl-[acyl-carrier-protein] reductase (NADH) (n-C4:0) (EC 1.3.1.9), no gene assigned.
- Butyryl-ACP (n-C4:0ACP) + H+ + Malonyl-[acyl-carrier protein] => 3-Oxohexanoyl-[acyl-carrier protein] + acyl carrier protein + CO2 in the cytoplasm. 3-oxoacyl-[acyl-carrier-protein] synthase (n-C6:0) (EC 2.3.1.41), encoded by T535_RS0105580 and T535_RS0105555.
- 3-Oxohexanoyl-[acyl-carrier protein] + H+ + NADPH <=> (R)-3-Hydroxyhexanoyl-[acyl-carrier protein] + NADP+ in the cytoplasm. 3-oxoacyl-[acyl-carrier-protein] reductase (n-C6:0) (EC 1.1.1.100), encoded by T535_RS0105575 or T535_RS0100535 or T535_RS0103225.
- (R)-3-Hydroxyhexanoyl-[acyl-carrier protein] => H2O + trans-Hex-2-enoyl-[acyl-carrier protein] in the cytoplasm. 3-hydroxyacyl-[acyl-carrier-protein] dehydratase (n-C6:0) (EC 4.2.1.59), no gene assigned.
- H+ + NADH + trans-Hex-2-enoyl-[acyl-carrier protein] => Hexanoyl-ACP (n-C6:0ACP) + NAD+ in the cytoplasm. enoyl-[acyl-carrier-protein] reductase (NADH) (n-C6:0) (EC 1.3.1.9), no gene assigned.
- H+ + Hexanoyl-ACP (n-C6:0ACP) + Malonyl-[acyl-carrier protein] => 3-Oxooctanoyl-[acyl-carrier protein] + acyl carrier protein + CO2 in the cytoplasm. 3-oxoacyl-[acyl-carrier-protein] synthase (n-C8:0) (EC 2.3.1.41), encoded by T535_RS0105555 and T535_RS0105580.
- 3-Oxooctanoyl-[acyl-carrier protein] + H+ + NADPH <=> (R)-3-Hydroxyoctanoyl-[acyl-carrier protein] + NADP+ in the cytoplasm. 3-oxoacyl-[acyl-carrier-protein] reductase (n-C8:0) (EC 1.1.1.100), encoded by T535_RS0100535 or T535_RS0105575 or T535_RS0103225.
- (R)-3-Hydroxyoctanoyl-[acyl-carrier protein] => H2O + trans-Oct-2-enoyl-[acyl-carrier protein] in the cytoplasm. 3-hydroxyacyl-[acyl-carrier-protein] dehydratase (n-C8:0) (EC 4.2.1.59), no gene assigned.
- H+ + NADH + trans-Oct-2-enoyl-[acyl-carrier protein] => NAD+ + Octanoyl-ACP (n-C8:0ACP) in the cytoplasm. enoyl-[acyl-carrier-protein] reductase (NADH) (n-C8:0) (EC 1.3.1.9), no gene assigned.
- H+ + Malonyl-[acyl-carrier protein] + Octanoyl-ACP (n-C8:0ACP) => 3-Oxodecanoyl-[acyl-carrier protein] + acyl carrier protein + CO2 in the cytoplasm. 3-oxoacyl-[acyl-carrier-protein] synthase (n-C10:0) (EC 2.3.1.41), encoded by T535_RS0105580 and T535_RS0105555.
- 3-Oxodecanoyl-[acyl-carrier protein] + H+ + NADPH <=> (R)-3-Hydroxydecanoyl-[acyl-carrier protein] + NADP+ in the cytoplasm. 3-oxoacyl-[acyl-carrier-protein] reductase (n-C10:0) (EC 1.1.1.100), encoded by T535_RS0105575 or T535_RS0100535 or T535_RS0103225.
- (R)-3-Hydroxydecanoyl-[acyl-carrier protein] => H2O + trans-Dec-2-enoyl-[acyl-carrier protein] in the cytoplasm. 3-hydroxyacyl-[acyl-carrier-protein] dehydratase (n-C10:0) (EC 4.2.1.59), no gene assigned.
- H+ + NADH + trans-Dec-2-enoyl-[acyl-carrier protein] => Decanoyl-ACP (n-C10:0ACP) + NAD+ in the cytoplasm. enoyl-[acyl-carrier-protein] reductase (NADH) (n-C10:0) (EC 1.3.1.9), no gene assigned.
- Decanoyl-ACP (n-C10:0ACP) + H+ + Malonyl-[acyl-carrier protein] => 3-Oxododecanoyl-[acyl-carrier protein] + acyl carrier protein + CO2 in the cytoplasm. 3-oxoacyl-[acyl-carrier-protein] synthase (n-C12:0) (EC 2.3.1.41), encoded by T535_RS0105580 and T535_RS0105555.
- 3-Oxododecanoyl-[acyl-carrier protein] + H+ + NADPH <=> (R)-3-Hydroxydodecanoyl-[acyl-carrier protein] + NADP+ in the cytoplasm. 3-oxoacyl-[acyl-carrier-protein] reductase (n-C12:0) (EC 1.1.1.100), encoded by T535_RS0105575 or T535_RS0100535 or T535_RS0103225.
- (R)-3-Hydroxydodecanoyl-[acyl-carrier protein] => H2O + trans-Dodec-2-enoyl-[acyl-carrier protein] in the cytoplasm. 3-hydroxyacyl-[acyl-carrier-protein] dehydratase (n-C12:0) (EC 4.2.1.59), no gene assigned.
- H+ + NADH + trans-Dodec-2-enoyl-[acyl-carrier protein] => Dodecanoyl-ACP (n-C12:0ACP) + NAD+ in the cytoplasm. enoyl-[acyl-carrier-protein] reductase (NADH) (n-C12:0) (EC 1.3.1.9), no gene assigned.
- Dodecanoyl-ACP (n-C12:0ACP) + H+ + Malonyl-[acyl-carrier protein] => 3-Oxotetradecanoyl-[acyl-carrier protein] + acyl carrier protein + CO2 in the cytoplasm. 3-oxoacyl-[acyl-carrier-protein] synthase (n-C14:0) (EC 2.3.1.41), encoded by T535_RS0105555 and T535_RS0105580.
- 3-Oxotetradecanoyl-[acyl-carrier protein] + H+ + NADPH <=> (R)-3-Hydroxytetradecanoyl-[acyl-carrier protein] + NADP+ in the cytoplasm. 3-oxoacyl-[acyl-carrier-protein] reductase (n-C14:0) (EC 1.1.1.100), encoded by T535_RS0105575 or T535_RS0100535 or T535_RS0103225.
- (R)-3-Hydroxytetradecanoyl-[acyl-carrier protein] => H2O + trans-Tetradec-2-enoyl-[acyl-carrier protein] in the cytoplasm. 3-hydroxyacyl-[acyl-carrier-protein] dehydratase (n-C14:0) (EC 4.2.1.59), no gene assigned.
- H+ + NADH + trans-Tetradec-2-enoyl-[acyl-carrier protein] => Myristoyl-ACP (n-C14:0ACP) + NAD+ in the cytoplasm. enoyl-[acyl-carrier-protein] reductase (NADH) (n-C14:0) (EC 1.3.1.9), no gene assigned.
- H+ + Malonyl-[acyl-carrier protein] + Myristoyl-ACP (n-C14:0ACP) => 3-Oxohexadecanoyl-[acyl-carrier protein] + acyl carrier protein + CO2 in the cytoplasm. 3-oxoacyl-[acyl-carrier-protein] synthase (n-C16:0) (EC 2.3.1.41), encoded by T535_RS0105555 and T535_RS0105580.
- 3-Oxohexadecanoyl-[acyl-carrier protein] + H+ + NADPH <=> R-3-hydroxypalmitoyl-[acyl-carrier protein] + NADP+ in the cytoplasm. 3-oxoacyl-[acyl-carrier-protein] reductase (n-C16:0) (EC 1.1.1.100), encoded by T535_RS0103225 or T535_RS0105575 or T535_RS0100535.
- R-3-hydroxypalmitoyl-[acyl-carrier protein] => H2O + trans-Hexadec-2-enoyl-[acyl-carrier protein] in the cytoplasm. 3-hydroxyacyl-[acyl-carrier-protein] dehydratase (n-C16:0) (EC 4.2.1.59), no gene assigned.
- H+ + NADH + trans-Hexadec-2-enoyl-[acyl-carrier protein] => NAD+ + Palmitoyl-ACP (n-C16:0ACP) in the cytoplasm. enoyl-[acyl-carrier-protein] reductase (NADH) (n-C16:0) (EC 1.3.1.9), no gene assigned.
- H+ + Malonyl-[acyl-carrier protein] + Palmitoyl-ACP (n-C16:0ACP) => 3-Oxooctadecanoyl-[acyl-carrier protein] + acyl carrier protein + CO2 in the cytoplasm. 3-oxoacyl-[acyl-carrier-protein] synthase (n-C18:0) (EC 2.3.1.41), encoded by T535_RS0105580 and T535_RS0105555.
- 3-Oxooctadecanoyl-[acyl-carrier protein] + H+ + NADPH <=> (R)-3-Hydroxyoctadecanoyl-[acyl-carrier protein] + NADP+ in the cytoplasm. 3-oxoacyl-[acyl-carrier-protein] reductase (n-C18:0) (EC 1.1.1.100), encoded by T535_RS0103225 or T535_RS0105575 or T535_RS0100535.
- (R)-3-Hydroxyoctadecanoyl-[acyl-carrier protein] => H2O + trans-octadec-2-enoyl-[acyl-carrier protein] in the cytoplasm. 3-hydroxyacyl-[acyl-carrier-protein] dehydratase (n-C18:0) (EC 4.2.1.59), no gene assigned.
- H+ + NADH + trans-octadec-2-enoyl-[acyl-carrier protein] => NAD+ + Octadecanoyl-ACP (n-C18:0ACP) in the cytoplasm. enoyl-[acyl-carrier-protein] reductase (NADH) (n-C18:0) (EC 1.3.1.9), no gene assigned.